Leuconostoc_mesenteroides_subsp_cremoris_ATCC_19254 (opencobra/cobratoolbox): Squalene and cholesterol synthesis
Organism: Leuconostoc mesenteroides
5 reactions and 5 genes.

reaction | equation | compartment | EC | gene rule | PMID
Hydroxymethylglutaryl CoA synthase | H+ + CoA + Hydroxymethylglutaryl-CoA <=> H2O + Acetyl-CoA + Acetoacetyl-CoA | cytosol | 2.3.3.10 | 586220.3.peg.529 | -
mevalonate kinase (atp) cytosol | ATP + (R)-mevalonate => H+ + ADP + (R)-5-phosphonatomevalonate(3-) | cytosol | - | 586220.3.peg.229 | -
phosphomevalonate kinase, cytosol | ATP + (R)-5-phosphonatomevalonate(3-) => ADP + (R)-5-Diphosphomevalonate | cytosol | - | 586220.3.peg.231 | -
diphosphomevalonate decarboxylase, cytosol | ATP + (R)-5-Diphosphomevalonate => CO2 + phosphate + ADP + Isopentenyl diphosphate | cytosol | - | 586220.3.peg.230 | -
isopentenyl-diphosphate D-isomerase | Isopentenyl diphosphate <=> Dimethylallyl diphosphate | cytosol | 5.3.3.2 | 586220.3.peg.232 | -